Escherichia_coli_O157:H7_str._Sakai_Metacyc (JunGeng/Microbiota-D3): adenosylcobalamin biosynthesis from adenosylcobinamide-GDP I
Organism: Escherichia coli O157:H7 str. Sakai
3 reactions and 3 genes.

1. nicotinate D-ribonucleotide:5,6-dimethylbenzimidazole phospho-D-ribosyltransferase;nicotinate-nucleotide--dimethylbenzimidazole phosphoribosyltransferase (DMBPPRIBOSYLTRANS-RXN), EC 2.4.2.21
   5,6-dimethylbenzimidazole + beta-nicotinate D-ribonucleotide -> alpha-ribazole 5'-phosphate + nicotinate + H+  (system)
   Genes: cobT [NP_310813.1]

2. adenosyl-cobalamin-5'-phosphate synthase;adenosylcobinamide-GDP:alpha-ribazole-5-phosphate ribazoletransferase;cobalamin 5'-phosphate synthase;adenosylcobalamin synthase (COBALAMIN5PSYN-RXN), EC 2.7.8.26
   adenosylcobinamide-GDP + alpha-ribazole 5'-phosphate -> adenosylcobalamin 5'-phosphate + GMP + H+  (system)
   Genes: cobS [NP_310814.1]

3. adenosylcobalamine-5'-phosphate phosphatase;alpha-ribazole-5'-phosphate phosphatase;adenosylcobalamin 5'-phosphate phosphatase (RXN-8770), EC 3.1.3.73
   adenosylcobalamin 5'-phosphate + H2O -> adenosylcobalamin + phosphate  (system)
   Genes: cobC [NP_308703.1]
   Evidence: PMID 12195810

Genes: cobT, cobS, cobC